Cardiolipin Biosynthesis CL(i-13:0/a-25:0/a-13:0/i-12:0)[rac] (SMP0427291)

Organism: Mus musculus
Category: Metabolite Pathway / Metabolic

Summary:
Cardiolipin (CL) is an important component of the inner mitochondrial membrane where it constitutes about 20% of the total lipid composition. It is essential for the optimal function of numerous enzymes that are involved in mitochondrial energy metabolism (Wikipedia). Cardiolipin biosynthesis occurs mainly in the mitochondria, but there also exists an alternative synthesis route for CDP-diacylglycerol that takes place in the endoplasmic reticulum. This second route may supplement this pathway. All membrane-localized enzymes are coloured dark green in the image. First, dihydroxyacetone phosphate (or glycerone phosphate) from glycolysis is used by the cytosolic enzyme glycerol-3-phosphate dehydrogenase [NAD(+)] to synthesize sn-glycerol 3-phosphate. Second, the mitochondrial outer membrane enzyme glycerol-3-phosphate acyltransferase esterifies an acyl-group to the sn-1 position of sn-glycerol 3-phosphate to form 1-acyl-sn-glycerol 3-phosphate (lysophosphatidic acid or LPA). Third, the enzyme 1-acyl-sn-glycerol-3-phosphate acyltransferase converts LPA into phosphatidic acid (PA or 1,2-diacyl-sn-glycerol 3-phosphate) by esterifying an acyl-group to the sn-2 position of the glycerol backbone. PA is then transferred to the inner mitochondrial membrane to continue cardiolipin synthesis. Fourth, magnesium-dependent phosphatidate cytidylyltransferase catalyzes the conversion of PA into CDP-diacylglycerol. Fifth, CDP-diacylglycerol--glycerol-3-phosphate 3-phosphatidyltransferase synthesizes phosphatidylglycerophosphate (PGP). Sixth, phosphatidylglycerophosphatase and protein-tyrosine phosphatase dephosphorylates PGP to form phosphatidylglycerol (PG). Last, cardiolipin synthase catalyzes the synthesis of cardiolipin by transferring a phosphatidyl group from a second CDP-diacylglycerol to PG. It requires a divalent metal cation cofactor.

References:
PMID 3027100, PMID 3755721, PMID 3015943, PMID 1721057, PMID 16682971, PMID 16141072